Reactions with no subsystem in Pseudomonas fluorescens (part 3 of 3)
Subsystem of Pseudomonas_fluorescens_SBW25_SEED_model (auz107/DS_Lab), a genome-scale metabolic model of Pseudomonas fluorescens. It holds 340 reactions and 223 genes.

reaction | equation | compartment | EC | gene rule | PMID
rxn05361_c0: 4-methyl-3-hydroxy-hexanoyl-ACP hydro-lyase | 4-methyl-3-hydroxy-hexanoyl-ACP <=> 4-methyl-trans-hex-2-enoyl-ACP + H2O | cytosol | 4.2.1.0 | kb|g.392.peg.426 | -
rxn05367_c0: 6-methyl-octanoyl-ACP:malonyl-[acyl-carrier-protein] C-acyltransferase (decarboxylating) | Malonyl-acyl-carrierprotein- + 6-methyl-octanoyl-ACP + H+ => 8-methyl-3-oxo-decanoyl-ACP + ACP + CO2 | cytosol | 2.3.1.0 | (kb|g.392.peg.513 or kb|g.392.peg.4312 or kb|g.392.peg.299 or kb|g.392.peg.2136) and (kb|g.392.peg.4032 or kb|g.392.peg.2486) | -
rxn05368_c0: 8-methyl-3-oxo-decanoyl-ACP:NADP+ oxidoreductase | 8-methyl-3-oxo-decanoyl-ACP + NADPH + H+ <=> 8-methyl-3-hydroxy-decanoyl-ACP + NADP | cytosol | 1.1.1.0 | kb|g.392.peg.985 or kb|g.392.peg.3127 or kb|g.392.peg.2948 or kb|g.392.peg.1337 or kb|g.392.peg.1418 or kb|g.392.peg.2818 or kb|g.392.peg.2950 or kb|g.392.peg.2533 or kb|g.392.peg.6075 or kb|g.392.peg.1252 or kb|g.392.peg.4065 or kb|g.392.peg.2939 or kb|g.392.peg.1536 or kb|g.392.peg.2856 or kb|g.392.peg.1882 | -
rxn05369_c0: 8-methyl-3-hydroxy-decanoyl-ACP hydro-lyase | 8-methyl-3-hydroxy-decanoyl-ACP <=> 8-methyl-trans-dec-2-enoyl-ACP + H2O | cytosol | 4.2.1.0 | kb|g.392.peg.426 | -
rxn08847_c0: Lysophospholipase L2 (2-acylglycerophosphoglycerol, n-C14:1) | H2O + 2-Acyl-sn-glycero-3-phosphoglycerol tetradec-7-enoyl => tetradecenoate + Glycerophosphoglycerol + H+ | cytosol | 3.1.1.5 | kb|g.392.peg.5793 or kb|g.392.peg.4985 | -
rxn05417_c0: 6-methyl-heptanoyl-ACP:malonyl-[acyl-carrier-protein] C-acyltransferase (decarboxylating) | 6-methyl-heptanoyl-ACP + Malonyl-acyl-carrierprotein- + H+ => ACP + CO2 + 8-methyl-3-oxo-nonanoyl-ACP | cytosol | 2.3.1.0 | (kb|g.392.peg.513 or kb|g.392.peg.4312 or kb|g.392.peg.299 or kb|g.392.peg.2136) and (kb|g.392.peg.4032 or kb|g.392.peg.2486) | -
rxn05418_c0: 8-methyl-3-oxo-nonanoyl-ACP:NADP+ oxidoreductase | NADPH + H+ + 8-methyl-3-oxo-nonanoyl-ACP <=> NADP + 8-methyl-3-hydroxy-nonanoyl-ACP | cytosol | 1.1.1.0 | kb|g.392.peg.985 or kb|g.392.peg.3127 or kb|g.392.peg.2948 or kb|g.392.peg.1337 or kb|g.392.peg.1418 or kb|g.392.peg.2818 or kb|g.392.peg.2950 or kb|g.392.peg.2533 or kb|g.392.peg.6075 or kb|g.392.peg.1252 or kb|g.392.peg.4065 or kb|g.392.peg.2939 or kb|g.392.peg.1536 or kb|g.392.peg.2856 or kb|g.392.peg.1882 | -
rxn05419_c0: 8-methyl-3-hydroxy-nonanoyl-ACP hydro-lyase | 8-methyl-3-hydroxy-nonanoyl-ACP <=> H2O + 8-methyl-trans-non-2-enoyl-ACP | cytosol | 4.2.1.0 | kb|g.392.peg.426 | -
rxn10126_c0: succinate dehyrdogenase | FADH2 + Ubiquinone-8 => FAD + Ubiquinol-8 | cytosol | - | (kb|g.392.peg.1333 and kb|g.392.peg.1443) or kb|g.392.peg.1683 or kb|g.392.peg.1768 | -
rxn05737_c0: FMN-dependent monooxygenase (taurine) | FMNH2 + Taurine + O2 => FMN + Aminoacetaldehyde + H2O + Sulfite | cytosol | 1.14.14.5 | kb|g.392.peg.5677 or kb|g.392.peg.1534 or kb|g.392.peg.1303 or kb|g.392.peg.3012 | -
rxn05735_c0: aldehyde dehydrogenase (aminoacetaldehyde, NAD) | NAD + Aminoacetaldehyde + H2O => NADH + Glycine + 2 H+ | cytosol | - | kb|g.392.peg.5489 or kb|g.392.peg.3242 or kb|g.392.peg.840 or kb|g.392.peg.1565 | -
rxn06526_c0: NADPH:protein-disulfide oxidoreductase | Protein dithiol + NADP <=> NADPH + H+ + Protein disulfide | cytosol | 1.8.1.8 | kb|g.392.peg.3001 or kb|g.392.peg.5916 | -
rxn05421_c0: 8-methyl-nonanoyl-ACP:malonyl-[acyl-carrier-protein] C-acyltransferase (decarboxylating) | Malonyl-acyl-carrierprotein- + H+ + 8-methyl-nonanoyl-ACP => ACP + 10-methyl-3-oxo-undecanoyl-ACP + CO2 | cytosol | 2.3.1.0 | (kb|g.392.peg.513 or kb|g.392.peg.4312 or kb|g.392.peg.299 or kb|g.392.peg.2136) and (kb|g.392.peg.4032 or kb|g.392.peg.2486) | -
rxn05422_c0: 10-methyl-3-oxo-undecanoyl-ACP:NADP+ oxidoreductase | 10-methyl-3-oxo-undecanoyl-ACP + NADPH + H+ <=> 10-methyl-3-hydroxy-undecanoyl-ACP + NADP | cytosol | 1.1.1.0 | kb|g.392.peg.985 or kb|g.392.peg.3127 or kb|g.392.peg.2948 or kb|g.392.peg.1337 or kb|g.392.peg.1418 or kb|g.392.peg.2818 or kb|g.392.peg.2950 or kb|g.392.peg.2533 or kb|g.392.peg.6075 or kb|g.392.peg.1252 or kb|g.392.peg.4065 or kb|g.392.peg.2939 or kb|g.392.peg.1536 or kb|g.392.peg.2856 or kb|g.392.peg.1882 | -
rxn05423_c0: 10-methyl-3-hydroxy-undecanoyl-ACP hydro-lyase | 10-methyl-3-hydroxy-undecanoyl-ACP <=> H2O + 10-methyl-trans-undec-2-enoyl-ACP | cytosol | 4.2.1.0 | kb|g.392.peg.426 | -
rxn05392_c0: 7-methyl-octanoyl-ACP:malonyl-[acyl-carrier-protein] C-acyltransferase (decarboxylating) | 7-methyl-octanoyl-ACP + Malonyl-acyl-carrierprotein- + H+ => ACP + 9-methyl-3-oxo-decanoyl-ACP + CO2 | cytosol | 2.3.1.0 | (kb|g.392.peg.513 or kb|g.392.peg.4312 or kb|g.392.peg.299 or kb|g.392.peg.2136) and (kb|g.392.peg.4032 or kb|g.392.peg.2486) | -
rxn05393_c0: 9-methyl-3-oxo-decanoyl-ACP:NADP+ oxidoreductase | 9-methyl-3-oxo-decanoyl-ACP + NADPH + H+ <=> NADP + 9-methyl-3-hydroxy-decanoyl-ACP | cytosol | 1.1.1.0 | kb|g.392.peg.985 or kb|g.392.peg.3127 or kb|g.392.peg.2948 or kb|g.392.peg.1337 or kb|g.392.peg.1418 or kb|g.392.peg.2818 or kb|g.392.peg.2950 or kb|g.392.peg.2533 or kb|g.392.peg.6075 or kb|g.392.peg.1252 or kb|g.392.peg.4065 or kb|g.392.peg.2939 or kb|g.392.peg.1536 or kb|g.392.peg.2856 or kb|g.392.peg.1882 | -
rxn05394_c0: 9-methyl-3-hydroxy-decanoyl-ACP hydro-lyase | 9-methyl-3-hydroxy-decanoyl-ACP <=> 9-methyl-trans-dec-2-enoyl-ACP + H2O | cytosol | 4.2.1.0 | kb|g.392.peg.426 | -
rxn02187_c0: 2-Acetolactate methylmutase | ALCTT <=> 2-Oxo-3-hydroxyisovalerate | cytosol | 5.4.99.3 | kb|g.392.peg.4145 | -
rxn08467_c0: FMNH2-dependent monooxygenase | FMNH2 + Isethionate + O2 => FMN + H2O + Glycolaldehyde + Sulfite | cytosol | 1.14.14.5 | kb|g.392.peg.5677 or kb|g.392.peg.1534 or kb|g.392.peg.1303 or kb|g.392.peg.3012 | -
rxn09997_c0: 4-amino-5-hydroxymethyl-2-methylpyrimidine synthetase | H2O + AIR <=> Toxopyrimidine + Glycolaldehyde + 2 H+ + 0.5 O2 + Phosphate | cytosol | - | kb|g.392.peg.5375 | -
rxn12224_c0: 2-octaprenyl-6-methoxyphenol hydroxylase | O2 + 2-Octaprenyl-6-methoxyphenol => 2-Octaprenyl-6-methoxy-1,4-benzoquinone + H2O | cytosol | - | kb|g.392.peg.5536 | -
rxn05250_c0: FACOAL160(ISO) | CoA + fa6 + ATP + H+ => AMP + fa6coa + PPi | cytosol | 6.2.1.3 | kb|g.392.peg.3486 or kb|g.392.peg.1505 or kb|g.392.peg.4114 or kb|g.392.peg.2928 or kb|g.392.peg.1701 or kb|g.392.peg.4215 or kb|g.392.peg.2980 or kb|g.392.peg.3740 or kb|g.392.peg.3708 or kb|g.392.peg.1186 or kb|g.392.peg.3604 or kb|g.392.peg.2532 or kb|g.392.peg.1752 or kb|g.392.peg.2420 or kb|g.392.peg.2743 | -
rxn01241_c0: Dihydrolipoamide:NAD+ oxidoreductase | NAD + Dihydrolipoamide <=> Lipoamide + NADH + H+ | cytosol | 1.8.1.4 | kb|g.392.peg.1765 or kb|g.392.peg.3327 | -
rxn08708_c0: LPS heptose kinase I (LPS core synthesis) | heptosyl-heptosyl-kdo2-lipidA + ATP <=> ADP + phospho-heptosyl-heptosyl-kdo2-lipidA | cytosol | 2.7.-.- | kb|g.392.peg.5453 | -
rxn09240_c0: Sulfate adenyltransferase | H2O + ATP + Sulfate + GTP <=> PPi + GDP + Phosphate + APS | cytosol | 2.7.7.4 | kb|g.392.peg.6153 and kb|g.392.peg.6008 | -
rxn05256_c0: APSPTi | trdrd + APS => trdox + AMP + Sulfite | cytosol | 1.8.4.10 | kb|g.392.peg.4955 and kb|g.392.peg.4955 | -
rxn07438_c0: peptide-methionine:thioredoxin-disulfide S-oxidoreductase | Peptide-L-methionine + trdox + H2O <=> Peptide-L-methionine (R)-S-oxide + trdrd | cytosol | 1.8.4.12 | kb|g.392.peg.1710 | -
rxn05733_c0: cysteine synthase (Thiosulfate) | O-Acetyl-L-serine + H2S2O3 + trdrd => trdox + Sulfite + L-Cysteine + Acetate | cytosol | 2.5.1.47 | kb|g.392.peg.4164 or kb|g.392.peg.4509 or kb|g.392.peg.521 or kb|g.392.peg.191 | -
rxn09296_c0: hydrogen peroxide reductase (thioredoxin) | H2O2 + trdrd => trdox + 2 H2O | cytosol | 1.11.1.- | kb|g.392.peg.3493 or kb|g.392.peg.3934 or kb|g.392.peg.5756 or kb|g.392.peg.5037 | -
rxn08129_c0: Amylomaltase (maltohexaose) | Maltose + Maltohexaose <=> D-Glucose + Maltoheptaose | cytosol | 2.4.1.25 | kb|g.392.peg.2391 | -
rxn09978_c0: beta-glucosidase (methyl-alpha-D-glucoside) | H2O + alpha-Methyl-D-glucoside <=> Methanol + D-Glucose | cytosol | 3.2.1.21 | kb|g.392.peg.3155 | -
rxn00223_c0: xylose isomerase | D-Glucose <=> D-Fructose | cytosol | 5.3.1.5 | kb|g.392.peg.1858 | -
rxn09979_c0: beta-glucosidase | H2O + beta-Methylglucoside <=> Methanol + D-Glucose | cytosol | 3.2.1.21 | kb|g.392.peg.3155 | -
rxn05252_c0: FACOAL170(ISO) | CoA + ATP + fa11 + H+ => fa11coa + AMP + PPi | cytosol | 6.2.1.3 | kb|g.392.peg.3486 or kb|g.392.peg.1505 or kb|g.392.peg.4114 or kb|g.392.peg.2928 or kb|g.392.peg.1701 or kb|g.392.peg.4215 or kb|g.392.peg.2980 or kb|g.392.peg.3740 or kb|g.392.peg.3708 or kb|g.392.peg.1186 or kb|g.392.peg.3604 or kb|g.392.peg.2532 or kb|g.392.peg.1752 or kb|g.392.peg.2420 or kb|g.392.peg.2743 | -
rxn08180_c0: Biotin synthase | S-Adenosyl-L-methionine + S + Dethiobiotin => L-Methionine + 5'-Deoxyadenosine + H+ + BIOT | cytosol | 2.8.1.6 | kb|g.392.peg.5016 | -
rxn08792_c0: L-Lactate dehydrogenase (ubiquinone) | L-Lactate + Ubiquinone-8 => Pyruvate + Ubiquinol-8 | cytosol | 1.1.2.3 | kb|g.392.peg.3945 or kb|g.392.peg.3392 | -
rxn03991_c0: nitric oxide, NADPH2:oxygen oxidoreductase | 2 NO + NADPH + 2 O2 <=> NADP + H+ + 2 Nitrate | cytosol | 1.14.12.17 | kb|g.392.peg.4755 | -
rxn03990_c0: nitric oxide, NAD(P)H2:oxygen oxidoreductase | NADH + 2 NO + 2 O2 <=> NAD + H+ + 2 Nitrate | cytosol | 1.14.12.17 | kb|g.392.peg.4755 | -
rxn10067_c0: FMN-dependent monooxygenase (hexanesulfonate) | FMNH2 + hexanesulfonate + O2 => FMN + hexanal + H2O + Sulfite | cytosol | - | kb|g.392.peg.5677 or kb|g.392.peg.1534 or kb|g.392.peg.1303 or kb|g.392.peg.3012 | -
rxn05413_c0: 4-methyl-pentanoyl-ACP:malonyl-[acyl-carrier-protein] C-acyltransferase (decarboxylating) | Malonyl-acyl-carrierprotein- + H+ + 4-methyl-pentanoyl-ACP => ACP + 6-methyl-3-oxo-heptanoyl-ACP + CO2 | cytosol | 2.3.1.0 | (kb|g.392.peg.513 or kb|g.392.peg.4312 or kb|g.392.peg.299 or kb|g.392.peg.2136) and (kb|g.392.peg.4032 or kb|g.392.peg.2486) | -
rxn05414_c0: 6-methyl-3-oxo-heptanoyl-ACP:NADP+ oxidoreductase | 6-methyl-3-oxo-heptanoyl-ACP + NADPH + H+ <=> 6-methyl-3-hydroxy-heptanoyl-ACP + NADP | cytosol | 1.1.1.0 | kb|g.392.peg.985 or kb|g.392.peg.3127 or kb|g.392.peg.2948 or kb|g.392.peg.1337 or kb|g.392.peg.1418 or kb|g.392.peg.2818 or kb|g.392.peg.2950 or kb|g.392.peg.2533 or kb|g.392.peg.6075 or kb|g.392.peg.1252 or kb|g.392.peg.4065 or kb|g.392.peg.2939 or kb|g.392.peg.1536 or kb|g.392.peg.2856 or kb|g.392.peg.1882 | -
rxn05415_c0: 6-methyl-3-hydroxy-heptanoyl-ACP hydro-lyase | 6-methyl-3-hydroxy-heptanoyl-ACP <=> 6-methyl-trans-hept-2-enoyl-ACP + H2O | cytosol | 4.2.1.0 | kb|g.392.peg.426 | -
rxn05247_c0: FACOAL140(ISO) | CoA + fa1 + ATP + H+ => AMP + PPi + fa1coa | cytosol | 6.2.1.3 | kb|g.392.peg.3486 or kb|g.392.peg.1505 or kb|g.392.peg.4114 or kb|g.392.peg.2928 or kb|g.392.peg.1701 or kb|g.392.peg.4215 or kb|g.392.peg.2980 or kb|g.392.peg.3740 or kb|g.392.peg.3708 or kb|g.392.peg.1186 or kb|g.392.peg.3604 or kb|g.392.peg.2532 or kb|g.392.peg.1752 or kb|g.392.peg.2420 or kb|g.392.peg.2743 | -
rxn08345_c0: 2,5-diketo-D-gluconate reductase | NADPH + H+ + 2,5-diketo-D-gluconate <=> 2-Dehydro-L-gulonate + NADP | cytosol | 1.1.1.-, 1.1.1.274 | unknown gene and kb|g.392.peg.1899 | -
rxn05293_c0: MECDPDH | NADH + 2-C-methyl-D-erythritol2-4-cyclodiphosphate + H+ => NAD + 1-Hydroxy-2-methyl-2-butenyl 4-diphosphate + H2O | cytosol | - | kb|g.392.peg.4901 | -
rxn01285_c0: R Tartrate carboxy lyase | H+ + Tartrate => Glycerate + CO2 | cytosol | 4.1.1.73 | kb|g.392.peg.3803 and kb|g.392.peg.3803 | -
rxn09562_c0: guanylate kinase (GMP:dATP) | GMP + dATP <=> dADP + GDP | cytosol | 2.7.4.8 | kb|g.392.peg.1307 or kb|g.392.peg.5698 | -
rxn11944_c0: Methyltransferase | S-Adenosyl-L-methionine + Tetrahydropteroyltri-L-glutamate => 5-Methyltetrahydropteroyltri-L-glutamate + S-Adenosyl-homocysteine + H+ | cytosol | 2.1.1.- | kb|g.392.peg.3891 | -
rxn05248_c0: FACOAL150(anteiso) | CoA + ATP + fa4 + H+ => AMP + fa4coa + PPi | cytosol | 6.2.1.3 | kb|g.392.peg.3486 or kb|g.392.peg.1505 or kb|g.392.peg.4114 or kb|g.392.peg.2928 or kb|g.392.peg.1701 or kb|g.392.peg.4215 or kb|g.392.peg.2980 or kb|g.392.peg.3740 or kb|g.392.peg.3708 or kb|g.392.peg.1186 or kb|g.392.peg.3604 or kb|g.392.peg.2532 or kb|g.392.peg.1752 or kb|g.392.peg.2420 or kb|g.392.peg.2743 | -
rxn08618_c0: glucosyltransferase I (LPS core synthesis) | UDP-glucose + inner core oligosaccharide lipid A <=> glucosyl-inner core oligosaccharide lipid A + UDP | cytosol | 2.4.1.- | kb|g.392.peg.5575 | -
rxn05388_c0: 5-methyl-hexanoyl-ACP:malonyl-[acyl-carrier-protein] C-acyltransferase (decarboxylating) | Malonyl-acyl-carrierprotein- + 5-methyl-hexanoyl-ACP + H+ => ACP + 7-methyl-3-oxo-octanoyl-ACP + CO2 | cytosol | 2.3.1.0 | (kb|g.392.peg.513 or kb|g.392.peg.4312 or kb|g.392.peg.299 or kb|g.392.peg.2136) and (kb|g.392.peg.4032 or kb|g.392.peg.2486) | -
rxn05389_c0: 7-methyl-3-oxo-octanoyl-ACP:NADP+ oxidoreductase | 7-methyl-3-oxo-octanoyl-ACP + NADPH + H+ <=> 7-methyl-3-hydroxy-octanoyl-ACP + NADP | cytosol | 1.1.1.0 | kb|g.392.peg.985 or kb|g.392.peg.3127 or kb|g.392.peg.2948 or kb|g.392.peg.1337 or kb|g.392.peg.1418 or kb|g.392.peg.2818 or kb|g.392.peg.2950 or kb|g.392.peg.2533 or kb|g.392.peg.6075 or kb|g.392.peg.1252 or kb|g.392.peg.4065 or kb|g.392.peg.2939 or kb|g.392.peg.1536 or kb|g.392.peg.2856 or kb|g.392.peg.1882 | -
rxn05390_c0: 7-methyl-3-hydroxy-octanoyl-ACP hydro-lyase | 7-methyl-3-hydroxy-octanoyl-ACP <=> 7-methyl-trans-oct-2-enoyl-ACP + H2O | cytosol | 4.2.1.0 | kb|g.392.peg.426 | -
rxn05429_c0: 12-methyl-tridecanoyl-ACP:malonyl-[acyl-carrier-protein] C-acyltransferase (decarboxylating) | Malonyl-acyl-carrierprotein- + 12-methyl-tridecanoyl-ACP + H+ => ACP + 14-methyl-3-oxo-pentadecanoyl-ACP + CO2 | cytosol | 2.3.1.0 | (kb|g.392.peg.513 or kb|g.392.peg.4312 or kb|g.392.peg.299 or kb|g.392.peg.2136) and (kb|g.392.peg.4032 or kb|g.392.peg.2486) | -
rxn05430_c0: 14-methyl-3-oxo-pentadecanoyl-ACP:NADP+ oxidoreductase | NADPH + 14-methyl-3-oxo-pentadecanoyl-ACP + H+ <=> 14-methyl-3-hydroxy-pentadecanoyl-ACP + NADP | cytosol | 1.1.1.0 | kb|g.392.peg.985 or kb|g.392.peg.3127 or kb|g.392.peg.2948 or kb|g.392.peg.1337 or kb|g.392.peg.1418 or kb|g.392.peg.2818 or kb|g.392.peg.2950 or kb|g.392.peg.2533 or kb|g.392.peg.6075 or kb|g.392.peg.1252 or kb|g.392.peg.4065 or kb|g.392.peg.2939 or kb|g.392.peg.1536 or kb|g.392.peg.2856 or kb|g.392.peg.1882 | -
rxn05431_c0: 14-methyl-3-hydroxy-pentadecanoyl-ACP hydro-lyase | 14-methyl-3-hydroxy-pentadecanoyl-ACP <=> 14-methyl-trans-pentadec-2-enoyl-ACP + H2O | cytosol | 4.2.1.0 | kb|g.392.peg.426 | -
rxn10052_c0: adenylate kinase (Inorganic triphosphate) | AMP + Triphosphate + H+ <=> ADP + PPi | cytosol | 2.7.4.3 | kb|g.392.peg.850 | -
rxn05937_c0: Ferredoxin:NADP+ oxidoreductase | NADP + H+ + Reducedferredoxin <=> NADPH + Oxidizedferredoxin | cytosol | 1.18.1.2 | kb|g.392.peg.212 or kb|g.392.peg.4633 | -
rxn05251_c0: FACOAL170(anteiso) | CoA + ATP + fa12 + H+ => AMP + PPi + fa12coa | cytosol | 6.2.1.3 | kb|g.392.peg.3486 or kb|g.392.peg.1505 or kb|g.392.peg.4114 or kb|g.392.peg.2928 or kb|g.392.peg.1701 or kb|g.392.peg.4215 or kb|g.392.peg.2980 or kb|g.392.peg.3740 or kb|g.392.peg.3708 or kb|g.392.peg.1186 or kb|g.392.peg.3604 or kb|g.392.peg.2532 or kb|g.392.peg.1752 or kb|g.392.peg.2420 or kb|g.392.peg.2743 | -
rxn05371_c0: 8-methyl-decanoyl-ACP:malonyl-[acyl-carrier-protein] C-acyltransferase (decarboxylating) | Malonyl-acyl-carrierprotein- + 8-methyl-decanoyl-ACP + H+ => ACP + 10-methyl-3-oxo-dodecanoyl-ACP + CO2 | cytosol | 2.3.1.0 | (kb|g.392.peg.513 or kb|g.392.peg.4312 or kb|g.392.peg.299 or kb|g.392.peg.2136) and (kb|g.392.peg.4032 or kb|g.392.peg.2486) | -
rxn05372_c0: 10-methyl-3-oxo-dodecanoyl-ACP:NADP+ oxidoreductase | NADPH + 10-methyl-3-oxo-dodecanoyl-ACP + H+ <=> NADP + 10-methyl-3-hydroxy-dodecanoyl-ACP | cytosol | 1.1.1.0 | kb|g.392.peg.985 or kb|g.392.peg.3127 or kb|g.392.peg.2948 or kb|g.392.peg.1337 or kb|g.392.peg.1418 or kb|g.392.peg.2818 or kb|g.392.peg.2950 or kb|g.392.peg.2533 or kb|g.392.peg.6075 or kb|g.392.peg.1252 or kb|g.392.peg.4065 or kb|g.392.peg.2939 or kb|g.392.peg.1536 or kb|g.392.peg.2856 or kb|g.392.peg.1882 | -
rxn05373_c0: 10-methyl-3-hydroxy-dodecanoyl-ACP hydro-lyase | 10-methyl-3-hydroxy-dodecanoyl-ACP <=> 10-methyl-trans-dodec-2-enoyl-ACP + H2O | cytosol | 4.2.1.0 | kb|g.392.peg.426 | -
rxn05400_c0: 11-methyl-dodecanoyl-ACP:malonyl-[acyl-carrier-protein] C-acyltransferase (decarboxylating) | Malonyl-acyl-carrierprotein- + H+ + 11-methyl-dodecanoyl-ACP => ACP + 13-methyl-3-oxo-tetra-decanoyl-ACP + CO2 | cytosol | 2.3.1.0 | (kb|g.392.peg.513 or kb|g.392.peg.4312 or kb|g.392.peg.299 or kb|g.392.peg.2136) and (kb|g.392.peg.4032 or kb|g.392.peg.2486) | -
rxn05401_c0: 13-methyl-3-oxo-tetra-decanoyl-ACP:NADP+ oxidoreductase | 13-methyl-3-oxo-tetra-decanoyl-ACP + NADPH + H+ <=> 13-methyl-3-hydroxy-tetra-decanoyl-ACP + NADP | cytosol | 1.1.1.0 | kb|g.392.peg.985 or kb|g.392.peg.3127 or kb|g.392.peg.2948 or kb|g.392.peg.1337 or kb|g.392.peg.1418 or kb|g.392.peg.2818 or kb|g.392.peg.2950 or kb|g.392.peg.2533 or kb|g.392.peg.6075 or kb|g.392.peg.1252 or kb|g.392.peg.4065 or kb|g.392.peg.2939 or kb|g.392.peg.1536 or kb|g.392.peg.2856 or kb|g.392.peg.1882 | -
rxn05402_c0: 13-methyl-3-hydroxy-tetra-decanoyl-ACP hydro-lyase | 13-methyl-3-hydroxy-tetra-decanoyl-ACP <=> 13-methyl-trans-tetra-dec-2-enoyl-ACP + H2O | cytosol | 4.2.1.0 | kb|g.392.peg.426 | -
rxn08819_c0: Lysophospholipase L2 (2-acylglycerophosphotidate, n-C14:1) | H2O + 2-tetradec-7-enoyl-sn-glycerol 3-phosphate => tetradecenoate + Glycerol-3-phosphate + H+ | cytosol | 3.1.1.5 | kb|g.392.peg.5793 or kb|g.392.peg.4985 | -
rxn05425_c0: 10-methyl-undecanoyl-ACP:malonyl-[acyl-carrier-protein] C-acyltransferase (decarboxylating) | Malonyl-acyl-carrierprotein- + H+ + 10-methyl-undecanoyl-ACP => ACP + 12-methyl-3-oxo-tridecanoyl-ACP + CO2 | cytosol | 2.3.1.0 | (kb|g.392.peg.513 or kb|g.392.peg.4312 or kb|g.392.peg.299 or kb|g.392.peg.2136) and (kb|g.392.peg.4032 or kb|g.392.peg.2486) | -
rxn05426_c0: 12-methyl-3-oxo-tridecanoyl-ACP:NADP+ oxidoreductase | 12-methyl-3-oxo-tridecanoyl-ACP + NADPH + H+ <=> NADP + 12-methyl-3-hydroxy-tridecanoyl-ACP | cytosol | 1.1.1.0 | kb|g.392.peg.985 or kb|g.392.peg.3127 or kb|g.392.peg.2948 or kb|g.392.peg.1337 or kb|g.392.peg.1418 or kb|g.392.peg.2818 or kb|g.392.peg.2950 or kb|g.392.peg.2533 or kb|g.392.peg.6075 or kb|g.392.peg.1252 or kb|g.392.peg.4065 or kb|g.392.peg.2939 or kb|g.392.peg.1536 or kb|g.392.peg.2856 or kb|g.392.peg.1882 | -
rxn05427_c0: 12-methyl-3-hydroxy-tridecanoyl-ACP hydro-lyase | 12-methyl-3-hydroxy-tridecanoyl-ACP <=> 12-methyl-trans-tridec-2-enoyl-ACP + H2O | cytosol | 4.2.1.0 | kb|g.392.peg.426 | -
rxn03406_c0: Undecaprenyl-diphospho-N-acetylmuramoyl-(N-acetylglucosamine)- | NH3 + Undecaprenyl-diphospho-N-acetylmuramoyl-(N-acetylglucosamine)-L-alanyl-D-glutamyl-L-lysyl-D-alanyl-D-alanine + ATP => ADP + Undecaprenyl-diphospho-N-acetylmuramoyl-(N-acetylglucosamine)-L-alanyl-D-glutaminyl-L-lysyl-D-alanyl-D-alanine + H+ + Phosphate | cytosol | 6.3.1.2 | kb|g.392.peg.1441 | -
rxn01480_c0: 3-Hydroxy-2-methylpropanoate:NAD+ oxidoreductase | NAD + 3-Hydroxyisobutyrate <=> NADH + 3-Oxo-2-methylpropanoate + H+ | cytosol | 1.1.1.35 | kb|g.392.peg.4095 or kb|g.392.peg.423 or kb|g.392.peg.5337 or kb|g.392.peg.4849 | -
rxn00671_c0: 2-Methyl-3-oxopropanoate:NAD+ oxidoreductase (CoA-propanoylating) | NAD + CoA + 3-Oxo-2-methylpropanoate <=> NADH + Propionyl-CoA + CO2 | cytosol | 1.2.1.27 | kb|g.392.peg.6021 or kb|g.392.peg.4809 or kb|g.392.peg.1282 | -
rxn12638_c0: aminopeptidase | H2O + gly-pro-L => Glycine + L-Proline + H+ | cytosol | - | kb|g.392.peg.2706 or kb|g.392.peg.558 or kb|g.392.peg.2541 or kb|g.392.peg.906 | -
rxn12643_c0: aminopeptidase | Ala-Leu + H2O => L-Alanine + L-Leucine | cytosol | 3.4.13.18 | kb|g.392.peg.2706 or kb|g.392.peg.558 or kb|g.392.peg.2541 or kb|g.392.peg.906 | -
rxn05409_c0: 2-methylpropionyl-ACP:malonyl-[acyl-carrier-protein] C-acyltransferase (decarboxylating) | Malonyl-acyl-carrierprotein- + H+ + isobutyryl-ACP => ACP + 4-methyl-3-oxo-pentanoyl-ACP + CO2 | cytosol | 2.3.1.0 | (kb|g.392.peg.513 or kb|g.392.peg.4312 or kb|g.392.peg.299 or kb|g.392.peg.2136) and (kb|g.392.peg.4032 or kb|g.392.peg.2486) | -
rxn05410_c0: 4-methyl-3-oxo-pentanoyl-ACP:NADP+ oxidoreductase | NADPH + 4-methyl-3-oxo-pentanoyl-ACP + H+ <=> 4-methyl-3-hydroxy-pentanoyl-ACP + NADP | cytosol | 1.1.1.0 | kb|g.392.peg.985 or kb|g.392.peg.3127 or kb|g.392.peg.2948 or kb|g.392.peg.1337 or kb|g.392.peg.1418 or kb|g.392.peg.2818 or kb|g.392.peg.2950 or kb|g.392.peg.2533 or kb|g.392.peg.6075 or kb|g.392.peg.1252 or kb|g.392.peg.4065 or kb|g.392.peg.2939 or kb|g.392.peg.1536 or kb|g.392.peg.2856 or kb|g.392.peg.1882 | -
rxn05411_c0: 4-methyl-3-hydroxy-pentanoyl-ACP hydro-lyase | 4-methyl-3-hydroxy-pentanoyl-ACP <=> 4-methyl-trans-pent-2-enoyl-ACP + H2O | cytosol | 4.2.1.0 | kb|g.392.peg.426 | -
rxn12206_c0: malonate decarboxylase | Malonate + H+ => CO2 + Acetate | cytosol | 4.1.1.88, 4.1.1.89 | kb|g.392.peg.5503 and kb|g.392.peg.5146 and kb|g.392.peg.5231 and kb|g.392.peg.5145 and kb|g.392.peg.5483 and kb|g.392.peg.5784 and kb|g.392.peg.5034 | -
rxn05404_c0: 13-methyl-tetra-decanoyl-ACP:malonyl-[acyl-carrier-protein] C-acyltransferase (decarboxylating) | Malonyl-acyl-carrierprotein- + 13-methyl-tetra-decanoyl-ACP + H+ => ACP + 15-methyl-3-oxo-hexa-decanoyl-ACP + CO2 | cytosol | 2.3.1.0 | (kb|g.392.peg.513 or kb|g.392.peg.4312 or kb|g.392.peg.299 or kb|g.392.peg.2136) and (kb|g.392.peg.4032 or kb|g.392.peg.2486) | -
rxn05405_c0: 15-methyl-3-oxo-hexa-decanoyl-ACP:NADP+ oxidoreductase | 15-methyl-3-oxo-hexa-decanoyl-ACP + NADPH + H+ <=> NADP + 15-methyl-3-hydroxy-hexa-decanoyl-ACP | cytosol | 1.1.1.0 | kb|g.392.peg.985 or kb|g.392.peg.3127 or kb|g.392.peg.2948 or kb|g.392.peg.1337 or kb|g.392.peg.1418 or kb|g.392.peg.2818 or kb|g.392.peg.2950 or kb|g.392.peg.2533 or kb|g.392.peg.6075 or kb|g.392.peg.1252 or kb|g.392.peg.4065 or kb|g.392.peg.2939 or kb|g.392.peg.1536 or kb|g.392.peg.2856 or kb|g.392.peg.1882 | -
rxn05406_c0: 15-methyl-3-hydroxy-hexa-decanoyl-ACP hydro-lyase | 15-methyl-3-hydroxy-hexa-decanoyl-ACP <=> 15-methyl-trans-hexa-dec-2-enoyl-ACP + H2O | cytosol | 4.2.1.0 | kb|g.392.peg.426 | -
rxn00231_c0: Acetamide amidohydrolase | Acetamide + H2O => NH3 + Acetate | cytosol | 3.5.1.4 | kb|g.392.peg.1082 or kb|g.392.peg.1413 | -
rxn05375_c0: 10-methyl-dodecanoyl-ACP:malonyl-[acyl-carrier-protein] C-acyltransferase (decarboxylating) | Malonyl-acyl-carrierprotein- + H+ + 10-methyl-dodecanoyl-ACP => ACP + 12-methyl-3-oxo-tetra-decanoyl-ACP + CO2 | cytosol | 2.3.1.0 | (kb|g.392.peg.513 or kb|g.392.peg.4312 or kb|g.392.peg.299 or kb|g.392.peg.2136) and (kb|g.392.peg.4032 or kb|g.392.peg.2486) | -
rxn05376_c0: 12-methyl-3-oxo-tetra-decanoyl-ACP:NADP+ oxidoreductase | 12-methyl-3-oxo-tetra-decanoyl-ACP + NADPH + H+ <=> NADP + 12-methyl-3-hydroxy-tetra-decanoyl-ACP | cytosol | 1.1.1.0 | kb|g.392.peg.985 or kb|g.392.peg.3127 or kb|g.392.peg.2948 or kb|g.392.peg.1337 or kb|g.392.peg.1418 or kb|g.392.peg.2818 or kb|g.392.peg.2950 or kb|g.392.peg.2533 or kb|g.392.peg.6075 or kb|g.392.peg.1252 or kb|g.392.peg.4065 or kb|g.392.peg.2939 or kb|g.392.peg.1536 or kb|g.392.peg.2856 or kb|g.392.peg.1882 | -
rxn05377_c0: 12-methyl-3-hydroxy-tetra-decanoyl-ACP hydro-lyase | 12-methyl-3-hydroxy-tetra-decanoyl-ACP <=> 12-methyl-trans-tetra-dec-2-enoyl-ACP + H2O | cytosol | 4.2.1.0 | kb|g.392.peg.426 | -
rxn08469_c0: FMNH2-dependent monooxygenase (ethanesulfonate) | FMNH2 + ethanesulfonate + O2 => Acetaldehyde + FMN + H2O + Sulfite | cytosol | - | kb|g.392.peg.5677 or kb|g.392.peg.1534 or kb|g.392.peg.1303 or kb|g.392.peg.3012 | -
rxn05379_c0: 12-methyl-tetra-decanoyl-ACP:malonyl-[acyl-carrier-protein] C-acyltransferase (decarboxylating) | Malonyl-acyl-carrierprotein- + 12-methyl-tetra-decanoyl-ACP + H+ => ACP + 14-methyl-3-oxo-hexa-decanoyl-ACP + CO2 | cytosol | 2.3.1.0 | (kb|g.392.peg.513 or kb|g.392.peg.4312 or kb|g.392.peg.299 or kb|g.392.peg.2136) and (kb|g.392.peg.4032 or kb|g.392.peg.2486) | -
rxn05380_c0: 14-methyl-3-oxo-hexa-decanoyl-ACP:NADP+ oxidoreductase | 14-methyl-3-oxo-hexa-decanoyl-ACP + NADPH + H+ <=> 14-methyl-3-hydroxy-hexa-decanoyl-ACP + NADP | cytosol | 1.1.1.0 | kb|g.392.peg.985 or kb|g.392.peg.3127 or kb|g.392.peg.2948 or kb|g.392.peg.1337 or kb|g.392.peg.1418 or kb|g.392.peg.2818 or kb|g.392.peg.2950 or kb|g.392.peg.2533 or kb|g.392.peg.6075 or kb|g.392.peg.1252 or kb|g.392.peg.4065 or kb|g.392.peg.2939 or kb|g.392.peg.1536 or kb|g.392.peg.2856 or kb|g.392.peg.1882 | -
rxn05381_c0: 14-methyl-3-hydroxy-hexa-decanoyl-ACP hydro-lyase | 14-methyl-3-hydroxy-hexa-decanoyl-ACP <=> H2O + 14-methyl-trans-hexa-dec-2-enoyl-ACP | cytosol | 4.2.1.0 | kb|g.392.peg.426 | -
rxn05384_c0: 3-methylbutanoyl-ACP:malonyl-[acyl-carrier-protein] C-acyltransferase (decarboxylating) | Malonyl-acyl-carrierprotein- + H+ + isovaleryl-ACP => ACP + 5-methyl-3-oxo-hexanoyl-ACP + CO2 | cytosol | 2.3.1.0 | (kb|g.392.peg.513 or kb|g.392.peg.4312 or kb|g.392.peg.299 or kb|g.392.peg.2136) and (kb|g.392.peg.4032 or kb|g.392.peg.2486) | -
rxn05385_c0: 5-methyl-3-oxo-hexanoyl-ACP:NADP+ oxidoreductase | NADPH + H+ + 5-methyl-3-oxo-hexanoyl-ACP <=> 5-methyl-3-hydroxy-hexanoyl-ACP + NADP | cytosol | 1.1.1.0 | kb|g.392.peg.985 or kb|g.392.peg.3127 or kb|g.392.peg.2948 or kb|g.392.peg.1337 or kb|g.392.peg.1418 or kb|g.392.peg.2818 or kb|g.392.peg.2950 or kb|g.392.peg.2533 or kb|g.392.peg.6075 or kb|g.392.peg.1252 or kb|g.392.peg.4065 or kb|g.392.peg.2939 or kb|g.392.peg.1536 or kb|g.392.peg.2856 or kb|g.392.peg.1882 | -
rxn05386_c0: 5-methyl-3-hydroxy-hexanoyl-ACP hydro-lyase | 5-methyl-3-hydroxy-hexanoyl-ACP <=> 5-methyl-trans-hex-2-enoyl-ACP + H2O | cytosol | 4.2.1.0 | kb|g.392.peg.426 | -
rxn00058_c0: Ferrocytochrome-c:oxygen oxidoreductase | 4 Cytochrome c2+ + 4 H+ + O2 <=> 2 H2O + 4 Cytochrome c3+ | cytosol | 1.9.3.1 | kb|g.392.peg.4735 or kb|g.392.peg.4210 or kb|g.392.peg.2809 or kb|g.392.peg.2667 or kb|g.392.peg.4427 or kb|g.392.peg.4780 or kb|g.392.peg.1779 or kb|g.392.peg.4094 or kb|g.392.peg.4630 or kb|g.392.peg.2660 or kb|g.392.peg.4333 or kb|g.392.peg.1713 or kb|g.392.peg.4154 or kb|g.392.peg.2487 | -
rxn08470_c0: FMNH2-dependent monooxygenase (butanesulfonate) | butanesulfonate + FMNH2 + O2 => FMN + H2O + Butanal + Sulfite | cytosol | 1.14.14.5 | kb|g.392.peg.5677 or kb|g.392.peg.1534 or kb|g.392.peg.1303 or kb|g.392.peg.3012 | -
rxn04132_c0: rxn04132 | 5-Hydroxyisourate + H2O => (R)-Allantoin + CO2 | cytosol | - | unknown gene | -
rxn04133_c0: rxn04133 | 5-Hydroxyisourate + H2O => Allantoin + CO2 | cytosol | - | unknown gene | -
EX_cpd00067_e0: EX H | H+ <=> H_b | extracellular | - | - | -
rxn00953_c0: L-Serine hydro-lyase (adding homocysteine) | Homocysteine + L-Serine <=> Cytidine + H2O | cytosol | 4.2.1.22 | kb|g.392.peg.2693 | -
rxn00950_c0: Cystathionine L-homocysteine-lyase (deaminating) | Cytidine + H2O => NH3 + Pyruvate + Homocysteine | cytosol | 4.4.1.8 | kb|g.392.peg.1275 | -
rxn08615_c0: glycogen synthase (ADPGlc) | ADPglucose + glycogen(n-1) <=> Glycogen + ADP | cytosol | 2.4.1.21 | kb|g.392.peg.2806 | -
rxn05740_c0: cpd00155 phosphorylase | Glycogen + H+ + Phosphate <=> Glucose-1-phosphate + glycogen(n-1) | cytosol | 2.4.1.1 | kb|g.392.peg.5688 | -
rxn06673_c0: Acetyl-CoA:carbon-dioxide ligase (ADP-forming) | Acetyl-CoA + Carboxybiotin-carboxyl-carrier protein => Malonyl-CoA + Holo-[carboxylase] | cytosol | 6.4.1.2 | kb|g.392.peg.3510 and kb|g.392.peg.606 | -
rxn06672_c0: biotin-carboxyl-carrier-protein:carbon-dioxide ligase (ADP-forming) | H2CO3 + ATP + Holo-[carboxylase] <=> Carboxybiotin-carboxyl-carrier protein + ADP + H+ + Phosphate | cytosol | 6.3.4.14 | (kb|g.392.peg.6250 or kb|g.392.peg.3778 or kb|g.392.peg.3199) and (kb|g.392.peg.6035 or kb|g.392.peg.3648 or kb|g.392.peg.2379) and kb|g.392.peg.5642 and kb|g.392.peg.5642 | -
rxn02270_c0: (S)-2-methylbutanoyl-CoA:acceptor 2,3-oxidoreductase | FADH2 + Tiglyl-CoA => FAD + 2-Methylbutyryl-CoA | cytosol | 1.3.99.12 | kb|g.392.peg.2163 or kb|g.392.peg.2606 | -
rxn02268_c0: (S)-2-methylbutanoyl-CoA:oxygen 2,3-oxidoreductase | 2 2-Methylbutyryl-CoA + O2 => 2 H2O + 2 Tiglyl-CoA | cytosol | 1.3.99.2 | kb|g.392.peg.3117 or kb|g.392.peg.2929 or kb|g.392.peg.1602 or kb|g.392.peg.2073 or kb|g.392.peg.4046 or kb|g.392.peg.670 or kb|g.392.peg.2637 | -